One carbon pool by folate - Lactobacillus delbrueckii subsp. bulgaricus ATCC BAA-365
KEGG pathway lbu00670
Organism: Lactobacillus delbrueckii subsp. bulgaricus ATCC BAA-365 (Prokaryotes > Bacteria > Bacilli > Lactobacillus)
Genes are placed on KEGG's reference pathway by orthology. The organism may not use every step.
Class: Metabolism > Metabolism of cofactors and vitamins

[C1-unit interconversion, prokaryotes (module M00140, partly present)]
(1) Tetrahydrofolate <=> 5,10-Methylenetetrahydrofolate. Reaction R00945. No gene is listed for this step.
(2) 5,10-Methylenetetrahydrofolate <=> 5,10-Methenyltetrahydrofolate. 5,10-Methylenetetrahydrofolate + NADP+ <=> 5,10-Methenyltetrahydrofolate + NADPH (R01220, EC 1.5.1.5). Catalysed by methylenetetrahydrofolate dehydrogenase (NADP+) / methenyltetrahydrofolate cyclohydrolase: LBUL_1320.
(3) 5,10-Methenyltetrahydrofolate <=> 10-Formyltetrahydrofolate. 5,10-Methenyltetrahydrofolate + H2O <=> 10-Formyltetrahydrofolate + H+ (R01655, EC 3.5.4.9). Catalysed by methylenetetrahydrofolate dehydrogenase (NADP+) / methenyltetrahydrofolate cyclohydrolase: LBUL_1320.
(4) 10-Formyltetrahydrofolate <=> Tetrahydrofolate. Tetrahydrofolate + Formate + ATP <=> ADP + Orthophosphate + 10-Formyltetrahydrofolate (R00943, EC 6.3.4.3). Catalysed by formate--tetrahydrofolate ligase: LBUL_0928.

[Further reactions]
* L-Methionine => S-Adenosyl-L-methionine. Orthophosphate + Diphosphate + S-Adenosyl-L-methionine <=> ATP + L-Methionine + H2O (R00177, EC 2.5.1.6). Catalysed by S-adenosylmethionine synthetase: LBUL_1455.
* 5,10-Methylenetetrahydrofolate <=> Dihydrofolate. dUMP + 5,10-Methylenetetrahydrofolate <=> Dihydrofolate + dTMP (R02101, EC 2.1.1.45). Catalysed by thymidylate synthase: LBUL_0720.
* Dihydrofolate <=> Tetrahydrofolate. Tetrahydrofolate + NAD+ <=> Dihydrofolate + NADH + H+ (R00936, EC 1.5.1.3). Catalysed by dihydrofolate reductase: LBUL_0721.
* Dihydrofolate <=> Tetrahydrofolate. Tetrahydrofolate + NADP+ <=> Dihydrofolate + NADPH + H+ (R00939, EC 1.5.1.3). Catalysed by dihydrofolate reductase: LBUL_0721.
* 5,10-Methylenetetrahydrofolate => 5-Methyltetrahydrofolate. 5-Methyltetrahydrofolate + NAD+ <=> 5,10-Methylenetetrahydrofolate + NADH + H+ (R07168, EC 1.5.1.54). Catalysed by methylenetetrahydrofolate reductase (NADH): LBUL_1231.
* Folinic acid => 5,10-Methenyltetrahydrofolate. ATP + Folinic acid + H+ <=> ADP + Orthophosphate + 5,10-Methenyltetrahydrofolate (R02301, EC 6.3.3.2). Catalysed by 5-formyltetrahydrofolate cyclo-ligase: LBUL_1375.
* 5,10-Methenyltetrahydrofolate => Tetrahydrofolate. 5'-Phosphoribosylglycinamide + 5,10-Methenyltetrahydrofolate + H2O <=> 5'-Phosphoribosyl-N-formylglycinamide + Tetrahydrofolate (R04326, EC 2.1.2.2). Catalysed by phosphoribosylglycinamide formyltransferase 1: LBUL_1332.
* 10-Formyltetrahydrofolate <=> Tetrahydrofolate. 10-Formyltetrahydrofolate + 5'-Phosphoribosylglycinamide <=> Tetrahydrofolate + 5'-Phosphoribosyl-N-formylglycinamide (R04325, EC 2.1.2.2). Catalysed by phosphoribosylglycinamide formyltransferase 1: LBUL_1332.
* 10-Formyltetrahydrofolate <=> Tetrahydrofolate. 10-Formyltetrahydrofolate + 1-(5'-Phosphoribosyl)-5-amino-4-imidazolecarboxamide <=> Tetrahydrofolate + 1-(5'-Phosphoribosyl)-5-formamido-4-imidazolecarboxamide (R04560, EC 2.1.2.3). Catalysed by phosphoribosylaminoimidazolecarboxamide formyltransferase / IMP cyclohydrolase: LBUL_1331.
* L-Homocysteine => L-Methionine. S-Methyl-L-methionine + L-Homocysteine <=> 2 L-Methionine (R11063, EC 2.1.1.10). Catalysed by homocysteine S-methyltransferase: LBUL_0268.
* Folate => Tetrahydrofolate. Tetrahydrofolate + 2 NAD+ <=> Folate + 2 NADH + 2 H+ (R00937, EC 1.5.1.3). Catalysed by dihydrofolate reductase: LBUL_0721.
* Folate => Tetrahydrofolate. Tetrahydrofolate + 2 NADP+ <=> Folate + 2 NADPH + 2 H+ (R00940, EC 1.5.1.3). Catalysed by dihydrofolate reductase: LBUL_0721.
* Folate <=> Dihydrofolate. Dihydrofolate + NAD+ <=> Folate + NADH + H+ (R02235, EC 1.5.1.3). Catalysed by dihydrofolate reductase: LBUL_0721.
* Folate <=> Dihydrofolate. Dihydrofolate + NADP+ <=> Folate + NADPH + H+ (R02236, EC 1.5.1.3). Catalysed by dihydrofolate reductase: LBUL_0721.

[Modules complete in this genome]
* Tetrahydrofolate biosynthesis, GTP => THF (M00126)
